A KEGG organism pathway
Organism: Persicobacter psychrovividus (Prokaryotes > Bacteria > Bacteroidota > Persicobacter)
Genes are placed on KEGG's reference pathway by orthology. The organism may not use every step.

[Reaction sequence 1]
Step 1: ADP => dADP. dADP + Thioredoxin disulfide + H2O <=> Thioredoxin + ADP (R02017, EC 1.17.4.1). Catalysed by ribonucleoside-diphosphate reductase alpha chain: PEPS_27920; ribonucleoside-diphosphate reductase beta chain: PEPS_27910.
Step 2: dADP <=> dATP. ATP + dADP <=> ADP + dATP (R01137, EC 2.7.4.6). Catalysed by nucleoside-diphosphate kinase: ndk (PEPS_00520).
Step 3: New starting compound: GDP => dGDP. dGDP + Thioredoxin disulfide + H2O <=> GDP + Thioredoxin (R02019, EC 1.17.4.1). Catalysed by ribonucleoside-diphosphate reductase alpha chain: PEPS_27920; ribonucleoside-diphosphate reductase beta chain: PEPS_27910.
Step 4: dGDP <=> dGTP. ATP + dGDP <=> ADP + dGTP (R01857, EC 2.7.4.6). Catalysed by nucleoside-diphosphate kinase: ndk.
Step 5: New starting compound: CDP => dCDP. dCDP + Thioredoxin disulfide + H2O <=> Thioredoxin + CDP (R02024, EC 1.17.4.1). Catalysed by ribonucleoside-diphosphate reductase alpha chain: PEPS_27920; ribonucleoside-diphosphate reductase beta chain: PEPS_27910.
Step 6: dCDP <=> dCTP. ATP + dCDP <=> ADP + dCTP (R02326, EC 2.7.4.6). Catalysed by nucleoside-diphosphate kinase: ndk.
Step 7: New starting compound: UDP <=> dUDP. dUDP + Thioredoxin disulfide + H2O <=> Thioredoxin + UDP (R02018, EC 1.17.4.1). Catalysed by ribonucleoside-diphosphate reductase alpha chain: PEPS_27920; ribonucleoside-diphosphate reductase beta chain: PEPS_27910.
Step 8: dUDP <=> dUTP. ATP + dUDP <=> ADP + dUTP (R02331, EC 2.7.4.6). Catalysed by nucleoside-diphosphate kinase: ndk.

[Reaction sequence 2]
Step 1: IMP => Xanthosine 5'-phosphate. IMP + NAD+ + H2O <=> Xanthosine 5'-phosphate + NADH + H+ (R01130, EC 1.1.1.205). Catalysed by IMP dehydrogenase: PEPS_05990, guaB (PEPS_23150).
Step 2: Xanthosine 5'-phosphate => GMP. ATP + Xanthosine 5'-phosphate + Ammonia <=> AMP + Diphosphate + GMP (R01230, EC 6.3.5.2). Catalysed by GMP synthase (glutamine-hydrolysing): guaA (PEPS_21880), PEPS_37810. Alternatively: ATP + Xanthosine 5'-phosphate + L-Glutamine + H2O <=> AMP + Diphosphate + GMP + L-Glutamate (R01231, EC 6.3.5.2). Catalysed by GMP synthase (glutamine-hydrolysing): guaA, PEPS_37810.
Step 3: GMP <=> GDP. ATP + GMP <=> ADP + GDP (R00332, EC 2.7.4.8). Catalysed by guanylate kinase: gmk (PEPS_03310).
Step 4: GDP <=> GTP. ATP + GDP <=> ADP + GTP (R00330, EC 2.7.4.6). Catalysed by nucleoside-diphosphate kinase: ndk.

[Reaction sequence 3]
Step 1: UMP <=> UDP. ATP + UMP <=> ADP + UDP (R00158, EC 2.7.4.22). Catalysed by uridylate kinase: pyrH (PEPS_23750).
Step 2: UDP <=> UTP. ATP + UDP <=> ADP + UTP (R00156, EC 2.7.4.6). Catalysed by nucleoside-diphosphate kinase: ndk.
Step 3: UTP => CTP. ATP + UTP + Ammonia <=> ADP + Orthophosphate + CTP (R00571, EC 6.3.4.2). Catalysed by CTP synthase: pyrG (PEPS_13200). Alternatively: ATP + UTP + L-Glutamine + H2O <=> ADP + Orthophosphate + CTP + L-Glutamate (R00573, EC 6.3.4.2). Catalysed by CTP synthase: pyrG.
Step 4: CTP <=> CDP. ATP + CDP <=> ADP + CTP (R00570, EC 2.7.4.6). Catalysed by nucleoside-diphosphate kinase: ndk.

[Reaction sequence 4]
Step 1: IMP => N6-(1,2-Dicarboxyethyl)-AMP. GTP + IMP + L-Aspartate <=> GDP + Orthophosphate + N6-(1,2-Dicarboxyethyl)-AMP (R01135, EC 6.3.4.4). Catalysed by adenylosuccinate synthase: purA (PEPS_06760).
Step 2: N6-(1,2-Dicarboxyethyl)-AMP => AMP. N6-(1,2-Dicarboxyethyl)-AMP <=> Fumarate + AMP (R01083, EC 4.3.2.2). Catalysed by adenylosuccinate lyase: PEPS_06670.
Step 3: AMP <=> ADP. ATP + AMP <=> 2 ADP (R00127, EC 2.7.4.3). Catalysed by adenylate kinase: adk (PEPS_02660).
Step 4: ADP <=> ATP. ATP + NDP <=> ADP + Nucleoside triphosphate (R00331, EC 2.7.4.6). Catalysed by nucleoside-diphosphate kinase: ndk.

[Reaction sequence 5 (genes listed for only part of it)]
Step 1: UDP <=> dUDP. Reaction R02018 (PEPS_27920, PEPS_27910), as in step 7 of reaction sequence 1.
Step 2: dUDP <=> dUTP. Reaction R02331 (ndk), as in step 8 of reaction sequence 1.
Step 3: dUTP => dUMP. dUTP + H2O <=> dUMP + Diphosphate (R02100, EC 3.6.1.23). Catalysed by dUTP diphosphatase: dut (PEPS_02440).
Step 4: dUMP => dTMP. dUMP + 5,10-Methylenetetrahydrofolate <=> Dihydrofolate + dTMP (R02101, EC 2.1.1.45). Catalysed by thymidylate synthase: thyA (PEPS_09170).
Step 5: dTMP => dTDP. Reaction R02094. No gene is listed for this step.
Step 6: dTDP <=> dTTP. ATP + dTDP <=> ADP + dTTP (R02093, EC 2.7.4.6). Catalysed by nucleoside-diphosphate kinase: ndk.

[Reaction sequence 6 (genes listed for only part of it)]
Step 1: GMP => Guanosine. GMP + H2O <=> Guanosine + Orthophosphate (R01227, EC 3.1.3.5). Catalysed by 5'-nucleotidase: PEPS_22340; 5'/3'-nucleotidase: surE (PEPS_11840).
Step 2: Guanosine <=> Guanine. Guanosine + Orthophosphate <=> Guanine + alpha-D-Ribose 1-phosphate (R02147, EC 2.4.2.1). Catalysed by purine-nucleoside phosphorylase: deoD (PEPS_16180).
Step 3: Guanine => Xanthine. Reaction R01676. No gene is listed for this step.
Step 4: Xanthine => Urate. Reaction R02103 or R02107. No gene is listed for this step.

[Further reactions]
* IMP => Inosine. IMP + H2O <=> Inosine + Orthophosphate (R01126, EC 3.1.3.5). Catalysed by 5'-nucleotidase: PEPS_22340; 5'/3'-nucleotidase: surE.
* AMP => Adenosine. AMP + H2O <=> Adenosine + Orthophosphate (R00183, EC 3.1.3.5). Catalysed by 5'-nucleotidase: PEPS_22340; 5'/3'-nucleotidase: surE.
* Inosine <=> Hypoxanthine. Inosine + Orthophosphate <=> Hypoxanthine + alpha-D-Ribose 1-phosphate (R01863, EC 2.4.2.1). Catalysed by purine-nucleoside phosphorylase: deoD.
* Adenine <=> AMP. AMP + Diphosphate <=> Adenine + 5-Phospho-alpha-D-ribose 1-diphosphate (R00190, EC 2.4.2.7). Catalysed by adenine phosphoribosyltransferase: apt (PEPS_26150).
* Adenine => Hypoxanthine. Adenine + H2O <=> Hypoxanthine + Ammonia (R01244, EC 3.5.4.2). Catalysed by adenine deaminase: ade (PEPS_01370).
* Hypoxanthine => IMP. IMP + Diphosphate <=> Hypoxanthine + 5-Phospho-alpha-D-ribose 1-diphosphate (R01132, EC 2.4.2.8). Catalysed by hypoxanthine phosphoribosyltransferase: PEPS_02670.
* dGMP => Deoxyguanosine. dGMP + H2O <=> Deoxyguanosine + Orthophosphate (R01968, EC 3.1.3.5). Catalysed by 5'-nucleotidase: PEPS_22340; 5'/3'-nucleotidase: surE.
* Deoxyguanosine <=> Guanine. Deoxyguanosine + Orthophosphate <=> Guanine + 2-Deoxy-D-ribose 1-phosphate (R01969, EC 2.4.2.1). Catalysed by purine-nucleoside phosphorylase: deoD.
* Guanine => GMP. GMP + Diphosphate <=> Guanine + 5-Phospho-alpha-D-ribose 1-diphosphate (R01229, EC 2.4.2.8). Catalysed by hypoxanthine phosphoribosyltransferase: PEPS_02670.
* dGMP <=> dGDP. ATP + dGMP <=> ADP + dGDP (R02090, EC 2.7.4.8). Catalysed by guanylate kinase: gmk.
* Uracil => UMP. UMP + Diphosphate <=> Uracil + 5-Phospho-alpha-D-ribose 1-diphosphate (R00966, EC 2.4.2.9). Catalysed by uracil phosphoribosyltransferase: upp (PEPS_02690); pyrimidine operon attenuation protein / uracil phosphoribosyltransferase: pyrR (PEPS_00150), pyrR1 (PEPS_14780).
* UMP => Uridine. UMP + H2O <=> Uridine + Orthophosphate (R00963, EC 3.1.3.5). Catalysed by 5'-nucleotidase: PEPS_22340; 5'/3'-nucleotidase: surE.
* Uridine => UMP. ATP + Uridine <=> ADP + UMP (R00964, EC 2.7.1.48). Catalysed by uridine kinase: udk_1 (PEPS_23220), udk_2 (PEPS_23230).
* Uridine => UMP. GTP + Uridine <=> GDP + UMP (R00968, EC 2.7.1.48). Catalysed by uridine kinase: udk_1, udk_2.
* Uridine <=> Uracil. Uridine + Orthophosphate <=> Uracil + alpha-D-Ribose 1-phosphate (R01876, EC 2.4.2.3). Catalysed by uridine phosphorylase: PEPS_20140.
* CMP => Cytidine. CMP + H2O <=> Cytidine + Orthophosphate (R00511, EC 3.1.3.5). Catalysed by 5'-nucleotidase: PEPS_22340; 5'/3'-nucleotidase: surE.
* Cytidine => CMP. ATP + Cytidine <=> ADP + CMP (R00513, EC 2.7.1.48). Catalysed by uridine kinase: udk_1, udk_2.
* CMP <=> CDP. ATP + CMP <=> ADP + CDP (R00512, EC 2.7.4.25). Catalysed by CMP/dCMP kinase: cmk (PEPS_05000).
* Cytidine => CMP. GTP + Cytidine <=> GDP + CMP (R00517, EC 2.7.1.48). Catalysed by uridine kinase: udk_1, udk_2.
* Cytidine => Uridine. Cytidine + H2O <=> Uridine + Ammonia (R01878, EC 3.5.4.5). Catalysed by cytidine deaminase: PEPS_18980.
* dCMP => dUMP. dCMP + H2O <=> dUMP + Ammonia (R01663, EC 3.5.4.12). Catalysed by dCMP deaminase: PEPS_20950.
* dUMP => Deoxyuridine. dUMP + H2O <=> Deoxyuridine + Orthophosphate (R02102, EC 3.1.3.5). Catalysed by 5'-nucleotidase: PEPS_22340; 5'/3'-nucleotidase: surE.
* Deoxyuridine => dUMP. ATP + Deoxyuridine <=> ADP + dUMP (R02099, EC 2.7.1.21). Catalysed by thymidine kinase: tdk (PEPS_21480).
* dCMP => Deoxycytidine. dCMP + H2O <=> Deoxycytidine + Orthophosphate (R01664, EC 3.1.3.5). Catalysed by 5'-nucleotidase: PEPS_22340; 5'/3'-nucleotidase: surE.
* Deoxycytidine => dCMP. ATP + Deoxycytidine <=> ADP + dCMP (R01666, EC 2.7.1.74). Catalysed by deoxyadenosine/deoxycytidine kinase: PEPS_13300, PEPS_13310.
* dCMP <=> dCDP. ATP + dCMP <=> ADP + dCDP (R01665, EC 2.7.4.25). Catalysed by CMP/dCMP kinase: cmk.
* Deoxycytidine => Deoxyuridine. Deoxycytidine + H2O <=> Deoxyuridine + Ammonia (R02485, EC 3.5.4.5). Catalysed by cytidine deaminase: PEPS_18980.
* dTMP => Thymidine. dTMP + H2O <=> Thymidine + Orthophosphate (R01569, EC 3.1.3.5). Catalysed by 5'-nucleotidase: PEPS_22340; 5'/3'-nucleotidase: surE.
* Thymidine => dTMP. ATP + Thymidine <=> ADP + dTMP (R01567, EC 2.7.1.21). Catalysed by thymidine kinase: tdk.
* dTTP => dTMP. dTTP + H2O <=> dTMP + Diphosphate (R11323, EC 3.6.1.-). Catalysed by nucleoside triphosphate pyrophosphatase: PEPS_11020.
* Adenosine <=> Adenine. Adenosine + Orthophosphate <=> Adenine + alpha-D-Ribose 1-phosphate (R01561, EC 2.4.2.1). Catalysed by purine-nucleoside phosphorylase: deoD.
* Xanthine => Xanthosine 5'-phosphate. Xanthosine 5'-phosphate + Diphosphate <=> Xanthine + 5-Phospho-alpha-D-ribose 1-diphosphate (R02142, EC 2.4.2.8). Catalysed by hypoxanthine phosphoribosyltransferase: PEPS_02670.
* Xanthosine 5'-phosphate => Xanthosine. Xanthosine 5'-phosphate + H2O <=> Xanthosine + Orthophosphate (R02719, EC 3.1.3.5). Catalysed by 5'-nucleotidase: PEPS_22340; 5'/3'-nucleotidase: surE.
* Xanthosine <=> Xanthine. Xanthosine + Orthophosphate <=> Xanthine + alpha-D-Ribose 1-phosphate (R02297, EC 2.4.2.1). Catalysed by purine-nucleoside phosphorylase: deoD.
* ATP => dATP. dATP + Thioredoxin disulfide + H2O <=> ATP + Thioredoxin (R02014, EC 1.17.4.2). Catalysed by ribonucleoside-triphosphate reductase (thioredoxin): rtpR (PEPS_00610).
* ATP => dATP. ATP + Formate <=> dATP + CO2 + H2O (R11634, EC 1.1.98.6). Catalysed by ribonucleoside-triphosphate reductase (formate): PEPS_25240.
* GTP => dGTP. dGTP + Thioredoxin disulfide + H2O <=> GTP + Thioredoxin (R02020, EC 1.17.4.2). Catalysed by ribonucleoside-triphosphate reductase (thioredoxin): rtpR.
* GTP => dGTP. GTP + Formate <=> dGTP + CO2 + H2O (R11633, EC 1.1.98.6). Catalysed by ribonucleoside-triphosphate reductase (formate): PEPS_25240.
* UTP => UMP. UTP + H2O <=> UMP + Diphosphate (R00662, EC 3.6.1.-). Catalysed by nucleoside triphosphate pyrophosphatase: PEPS_11020.
* UTP => dUTP. dUTP + Thioredoxin disulfide + H2O <=> UTP + Thioredoxin (R02023, EC 1.17.4.2). Catalysed by ribonucleoside-triphosphate reductase (thioredoxin): rtpR.
* UTP => dUTP. UTP + Formate <=> dUTP + CO2 + H2O (R11635, EC 1.1.98.6). Catalysed by ribonucleoside-triphosphate reductase (formate): PEPS_25240.
* CTP => CMP. CTP + H2O <=> CMP + Diphosphate (R00515, EC 3.6.1.-). Catalysed by nucleoside triphosphate pyrophosphatase: PEPS_11020.
* CTP => dCTP. dCTP + Thioredoxin disulfide + H2O <=> CTP + Thioredoxin (R02022, EC 1.17.4.2). Catalysed by ribonucleoside-triphosphate reductase (thioredoxin): rtpR.
* CTP => dCTP. CTP + Formate <=> dCTP + CO2 + H2O (R11636, EC 1.1.98.6). Catalysed by ribonucleoside-triphosphate reductase (formate): PEPS_25240.
* XTP => Xanthosine 5'-phosphate. XTP + H2O <=> Xanthosine 5'-phosphate + Diphosphate (R02720, EC 3.6.1.66). Catalysed by XTP/dITP diphosphohydrolase: PEPS_23240.
* dIDP <=> dITP. ATP + dIDP <=> ADP + dITP (R03530, EC 2.7.4.6). Catalysed by nucleoside-diphosphate kinase: ndk.
* dITP => 2'-Deoxyinosine 5'-phosphate. dITP + H2O <=> 2'-Deoxyinosine 5'-phosphate + Diphosphate (R03531, EC 3.6.1.66). Catalysed by XTP/dITP diphosphohydrolase: PEPS_23240.
* 2'-Deoxyinosine 5'-phosphate => Deoxyinosine. 2'-Deoxyinosine 5'-phosphate + H2O <=> Deoxyinosine + Orthophosphate (R12958, EC 3.1.3.5). Catalysed by 5'-nucleotidase: PEPS_22340; 5'/3'-nucleotidase: surE.
* Deoxyinosine <=> Hypoxanthine. Deoxyinosine + Orthophosphate <=> Hypoxanthine + 2-Deoxy-D-ribose 1-phosphate (R02748, EC 2.4.2.1). Catalysed by purine-nucleoside phosphorylase: deoD.
* IDP <=> ITP. ATP + IDP <=> ADP + ITP (R00722, EC 2.7.4.6). Catalysed by nucleoside-diphosphate kinase: ndk.
* dAMP <=> dADP. ATP + dAMP <=> ADP + dADP (R01547, EC 2.7.4.3). Catalysed by adenylate kinase: adk.
* dAMP => Deoxyadenosine. dAMP + H2O <=> Deoxyadenosine + Orthophosphate (R02088, EC 3.1.3.5). Catalysed by 5'-nucleotidase: PEPS_22340; 5'/3'-nucleotidase: surE.
* Deoxyadenosine => dAMP. ATP + Deoxyadenosine <=> ADP + dAMP (R02089, EC 2.7.1.76). Catalysed by deoxyadenosine/deoxycytidine kinase: PEPS_13300, PEPS_13310.
* Deoxyadenosine <=> Adenine. Deoxyadenosine + Orthophosphate <=> Adenine + 2-Deoxy-D-ribose 1-phosphate (R02557, EC 2.4.2.1). Catalysed by purine-nucleoside phosphorylase: deoD.

The pathway described above: Nucleotide metabolism - Persicobacter psychrovividus
KEGG pathway ppsv01232
Class: Pathway map

[Modules complete in this genome]
* Adenine ribonucleotide biosynthesis, IMP => ADP,ATP (M00049)
* Guanine ribonucleotide biosynthesis, IMP => GDP,GTP (M00050)
* Pyrimidine ribonucleotide biosynthesis, UMP => UDP/UTP,CDP/CTP (M00052)
* Deoxyribonucleotide biosynthesis, ADP/GDP/CDP/UDP => dATP/dGTP/dCTP/dUTP (M00053)
